One subsystem of 43770.575 (emmamglass/Bacterial_Pathogens_GENRE_Database), a genome-scale metabolic model of Corynebacterium striatum: 30 reactions and 28 genes.
The model file names no subsystems; reactions are grouped by the subsystem or pathway that their identifiers have in BiGG, VMH, KEGG or MetaCyc, so a group may be only a fragment of its pathway.
Identifiers like cstr:CBE89_02000 are KEGG genes, often of other species, which seem to stand in for this genome's matching genes.

- 4-Guanidinobutanamide + H2O => 4-Guanidinobutanoate + NH3 in the cytosol. 4-Guanidinobutanamide amidohydrolase (EC 3.5.1.4), encoded by cstr:CBE89_02000 or lagg:B0E33_10030 or mvq:MYVA_1393 or vei:Veis_0353.
- L-Arginine + H2O => Citrulline + NH3 in the cytosol. ARGININE-DEIMINASE-RXN (EC 3.5.3.6), encoded by cstr:CBE89_10460.
- 4-Hydroxy-L-glutamate + NADH + 2 H+ <=> L-4-Hydroxyglutamatesemialdehyde + H2O + NAD in the cytosol. L-erythro-4-Hydroxyglutamate:NAD+ oxidoreductase (EC 1.5.1.12, 1.5.99.8), encoded by car:cauri_2326.
- H2O + O2 + Putrescine => 4-Aminobutanal + NH3 + H2O2 in the cytosol. Putrescine:oxygen oxidoreductase (deaminating) (EC 1.4.3.10, 1.4.3.22), encoded by cstr:CBE89_10300.
- H2O + NADP + 4-Aminobutanal <=> NADPH + 2 H+ + GABA in the cytosol. 4-Aminobutyraldehyde:NAD+ oxidoreductase (EC 1.2.1.3), encoded by bme:BMEII0141.
- H2O + NAD + 4-Aminobutanal <=> NADH + 2 H+ + GABA in the cytosol. 1-pyrroline dehydrogenase (EC 1.2.1.-, 1.2.1.19, 1.2.1.3), encoded by bme:BMEII0141.
- Acetyl-CoA + Putrescine => N-Acetylputrescine + CoA + H+ in the cytosol. Acetyl-Coa:Putrescine N-Acetyltransferase (EC 2.3.1.57), encoded by hmu:Hmuk_3105.
- N-Acetylornithine + 2-Oxoglutarate <=> L-Glutamate + 2-Acetamido-5-oxopentanoate in the cytosol. 2-N-acetyl-L-ornithine:2-oxoglutarate 5-aminotransferase (EC 2.6.1.11), encoded by csp:WM42_0002.
- L-Glutamate + ATP <=> ADP + L-Glutamyl 5-phosphate in the cytosol. ATP-L-glutamate 5-phosphotransferase (EC 2.7.2.11), encoded by car:cauri_1863.
- NADPH + H+ + L-Glutamyl 5-phosphate => NADP + Phosphate + L-Glutamate5-semialdehyde in the cytosol. Glutamate-5-Semialdehyde Dehydrogenase, Glyoxysome (EC 1.2.1.41), encoded by csp:WM42_2085.
- L-Glutamate5-semialdehyde + H2O + NAD <=> NADH + L-Glutamate + 2 H+ in the cytosol. L-Glutamate 5-semialdehyde:NAD+ oxidoreductase (EC 1.2.1.88, 1.5.1.12), encoded by car:cauri_2326.
- Acetyl-CoA + L-Glutamate => N-Acetyl-L-glutamate + CoA + H+ in the cytosol. Amino-Acid N-Acetyltransferase (EC 2.3.1.1), encoded by cstr:CBE89_02570 or pamn:JCM7685_0833 or csp:WM42_2634.
- L-Glutamate + N-Acetylornithine <=> Ornithine + N-Acetyl-L-glutamate in the cytosol. 2-N-acetyl-L-ornithine:L-glutamate N-acetyltransferase (EC 2.3.1.35), encoded by csp:WM42_2634.
- Ornithine => L-Proline + NH3 in the cytosol. L-Ornithine Ammonia-Lyase (Cyclizing; L-Proline-Forming) (EC 4.3.1.12), encoded by car:cauri_1343 or lgt:E4T54_06120.
- L-Proline + A <=> 1-Pyrroline-5-carboxylate + AH2 in the cytosol. L-proline:(acceptor) oxidoreductase (EC 1.5.99.8), encoded by car:cauri_2326.
- NADP + L-Proline <=> NADPH + 2 H+ + 1-Pyrroline-5-carboxylate in the cytosol. 1-pyrroline-5-carboxylate reductase (EC 1.5.1.2), encoded by cstr:CBE89_12100.
- NAD + L-Proline <=> NADH + 2 H+ + 1-Pyrroline-5-carboxylate in the cytosol. 1-pyrroline-5-carboxylate reductase (EC 1.5.1.2), encoded by cstr:CBE89_12100.
- L-Proline => D-Proline in the cytosol. Proline Racemase (EC 5.1.1.4), encoded by hdi:HDIA_0807.
- 5-Aminopentanoate + (R)-Lipoic acid <=> Dihydrolipoate + D-Proline in the cytosol. 5-Aminopentanoate:lipoate oxidoreductase (cyclizing) (EC 1.21.4.1), encoded by sbh:SBI_01547.
- NAD + L-Proline <=> 1-Pyrroline-2-carboxylate + NADH + H+ in the cytosol. L-proline:NAD+ 2-oxidoreductase (EC 1.5.1.1), encoded by mfol:DXT68_01230.
- NADP + L-Proline <=> NADPH + H+ + 1-Pyrroline-2-carboxylate in the cytosol. L-proline:NADP+ 2-oxidoreductase (EC 1.5.1.1, 1.5.1.21), encoded by mfol:DXT68_01230.
- L-Proline => H2O in the cytosol. rxn05776 (EC 3.4.11.5), encoded by rsa:RSal33209_1811.
- Ornithine + Carbamoylphosphate => Phosphate + H+ + Citrulline in the cytosol. Carbamoyl-phosphate:L-ornithine carbamoyltransferase (EC 2.1.3.3), encoded by csp:WM42_2630.
- ATP + N-Acetyl-L-glutamate <=> ADP + n-acetylglutamyl-phosphate in the cytosol. ACETYLGLUTKIN-RXN (EC 2.7.2.8), encoded by csp:WM42_2635.
- n-acetylglutamyl-phosphate + NADPH + H+ <=> 2-Acetamido-5-oxopentanoate + NADP + Phosphate in the cytosol. N-Acetyl-G-Glutamyl-Phosphate Reductase, Irreversible, Mitochondrial (EC 1.2.1.38), encoded by csp:WM42_2633.
- Allophanate + H2O + 3 H+ => 2 CO2 + 2 NH3 in the cytosol. Urea-1-carboxylate amidohydrolase (EC 3.5.1.54), encoded by ndp:E2C04_14660 or acb:A1S_1269.
- Creatinine + H2O + H+ <=> N-Methylhydantoin + NH3 in the cytosol. Creatinine iminohydrolase (EC 3.5.4.1, 3.5.4.21), encoded by sfa:Sfla_2548.
- N4-Acetylaminobutanal + H2O + NAD <=> 4-Acetamidobutanoate + NADH + 2 H+ in the cytosol. N4-Acetylaminobutanal:NAD+ oxidoreductase (EC 1.2.1.3), encoded by bme:BMEII0141.
- trans-4-Hydroxy-L-proline + NAD <=> NADH + 2 H+ + 3-Hydroxy-L-1-pyrroline-5-carboxylate in the cytosol. HPROa (EC 1.5.1.2), encoded by cstr:CBE89_12100.
- NADP + trans-4-Hydroxy-L-proline <=> NADPH + 2 H+ + 3-Hydroxy-L-1-pyrroline-5-carboxylate in the cytosol. L-hydroxyproline dehydrogenase (NADP) (EC 1.5.1.2), encoded by cstr:CBE89_12100.

Subsystem: Arginine and proline metabolism